One subsystem of blankName (saracardoso/Metabolic_Models), a genome-scale metabolic model of Homo sapiens: 33 reactions and 16 genes.

1. MAR01847, EC 3.1.6.2
   H2O + sulfoglycolithocholate => glycolithocholate + H+ + sulfate  (cytosol)
   Genes: STS
   Evidence: PMID 1606923, 10049998

2. MAR01848, EC 6.2.1.7
   AMP + choloyl-CoA + PPi <=> ATP + cholate + CoA  (endoplasmic reticulum)
   Genes: SLC27A5 or SLC27A2
   Evidence: PMID 10749848, 10884298, 438652
   Rhea 23535, 23532; KEGG R02794; MetaNetX MNXR105352, MNXR107728

3. MAR01875
   cholate [extracellular] + GSH [cytosol] + HCO3- [cytosol] => cholate [cytosol] + GSH [extracellular] + HCO3- [extracellular]
   Genes: SLC7A9 or SLCO1A2 or SLCO1B3
   Evidence: PMID 11076394, 11076396, 14579113
   MetaNetX MNXR106036 Closed in the default model.

4. MAR01880
   cholate [extracellular] + glutathionyl-leukotriene C4 [cytosol] + HCO3- [cytosol] => cholate [cytosol] + glutathionyl-leukotriene C4 [extracellular] + HCO3- [extracellular]
   Genes: SLC7A9 or SLCO1A2 or SLCO1B3
   Evidence: PMID 11076394, 11076396, 14579113
   MetaNetX MNXR106048 Closed in the default model.

5. MAR01881
   cholate [extracellular] + HCO3- [cytosol] + S-glutathionyl-2-4-dinitrobenzene [cytosol] => cholate [cytosol] + HCO3- [extracellular] + S-glutathionyl-2-4-dinitrobenzene [extracellular]
   Genes: SLC7A9 or SLCO1A2 or SLCO1B3
   Evidence: PMID 11076394, 11076396, 14579113
   MetaNetX MNXR106049 Closed in the default model.

6. MAR01882
   cholate [extracellular] + HCO3- [cytosol] + S-glutathionyl-ethacrynic acid [cytosol] => cholate [cytosol] + HCO3- [extracellular] + S-glutathionyl-ethacrynic acid [extracellular]
   Genes: SLC7A9 or SLCO1A2 or SLCO1B3
   Evidence: PMID 11076394, 11076396, 14579113
   MetaNetX MNXR106050 Closed in the default model.

7. MAR01896
   ATP [cytosol] + bilirubin-bisglucuronoside [cytosol] + H2O [cytosol] => ADP [cytosol] + bilirubin-bisglucuronoside [extracellular] + H+ [cytosol] + Pi [cytosol]
   Genes: ABCC2 or ABCC1 or ABCC3
   Evidence: PMID 16983557, 16847695
   MetaNetX MNXR96252

8. MAR01853
   ATP [cytosol] + chenodiol [cytosol] + H2O [cytosol] => ADP [cytosol] + chenodiol [extracellular] + H+ [cytosol] + Pi [cytosol]
   Genes: ABCC2 or ABCC1
   Evidence: PMID 14716480, 15209530, 15297262
   MetaNetX MNXR105414

9. MAR01864
   chenodiol [extracellular] + 2 Na+ [extracellular] => chenodiol [cytosol] + 2 Na+ [cytosol]
   Genes: SLC10A1 or SLC10A2
   Evidence: PMID 11076396, 11819755, 17404808, 6384004
   MetaNetX MNXR105478 Closed in the default model.

10. MAR01886
   chenodiol [extracellular] + glutathionyl-leukotriene C4 [cytosol] + HCO3- [cytosol] => chenodiol [cytosol] + glutathionyl-leukotriene C4 [extracellular] + HCO3- [extracellular]
   Genes: SLC7A9 or SLCO1A2 or SLCO1B3
   Evidence: PMID 11076394, 11076396, 14579113
   MetaNetX MNXR106054 Closed in the default model.

11. MAR01887
   chenodiol [extracellular] + HCO3- [cytosol] + S-glutathionyl-2-4-dinitrobenzene [cytosol] => chenodiol [cytosol] + HCO3- [extracellular] + S-glutathionyl-2-4-dinitrobenzene [extracellular]
   Genes: SLC7A9 or SLCO1A2 or SLCO1B3
   Evidence: PMID 11076394, 11076396, 14579113
   MetaNetX MNXR106055 Closed in the default model.

12. MAR01888
   chenodiol [extracellular] + HCO3- [cytosol] + S-glutathionyl-ethacrynic acid [cytosol] => chenodiol [cytosol] + HCO3- [extracellular] + S-glutathionyl-ethacrynic acid [extracellular]
   Genes: SLC7A9 or SLCO1A2 or SLCO1B3
   Evidence: PMID 11076394, 11076396, 14579113
   MetaNetX MNXR106056 Closed in the default model.

13. MAR01862
   glycocholate [extracellular] + Na+ [extracellular] => glycocholate [cytosol] + Na+ [cytosol]
   Genes: SLC10A1 or SLC10A2
   Evidence: PMID 15297262 Closed in the default model.

14. MAR01868
   ATP [cytosol] + glycocholate [cytosol] + H2O [cytosol] => ADP [cytosol] + glycocholate [extracellular] + H+ [cytosol] + Pi [cytosol]
   Genes: ABCB11 or ABCC3 or ABCC4 or SLC51A or SLC51B or ABCC11
   Evidence: PMID 12663868, 17404808, 11076396
   Rhea 50057, 50056; MetaNetX MNXR100072 Closed in the default model.

15. MAR01863
   glycocholate [extracellular] + 2 Na+ [extracellular] => glycocholate [cytosol] + 2 Na+ [cytosol]
   Genes: SLC10A1 or SLC10A2
   Evidence: PMID 11076396, 11819755, 17404808, 6384004
   MetaNetX MNXR100071

16. MAR01876
   glycocholate [extracellular] + GSH [cytosol] + HCO3- [cytosol] => glycocholate [cytosol] + GSH [extracellular] + HCO3- [extracellular]
   Genes: SLC7A9 or SLCO1A2 or SLCO1B3
   Evidence: PMID 11076394, 11076396, 14579113
   MetaNetX MNXR106037 Closed in the default model.

17. MAR01883
   glutathionyl-leukotriene C4 [cytosol] + glycocholate [extracellular] + HCO3- [cytosol] => glutathionyl-leukotriene C4 [extracellular] + glycocholate [cytosol] + HCO3- [extracellular]
   Genes: SLC7A9 or SLCO1A2 or SLCO1B3
   Evidence: PMID 11076394, 11076396, 14579113
   MetaNetX MNXR106051 Closed in the default model.

18. MAR01884
   glycocholate [extracellular] + HCO3- [cytosol] + S-glutathionyl-2-4-dinitrobenzene [cytosol] => glycocholate [cytosol] + HCO3- [extracellular] + S-glutathionyl-2-4-dinitrobenzene [extracellular]
   Genes: SLC7A9 or SLCO1A2 or SLCO1B3
   Evidence: PMID 11076394, 11076396, 14579113
   MetaNetX MNXR106052 Closed in the default model.

19. MAR01885
   glycocholate [extracellular] + HCO3- [cytosol] + S-glutathionyl-ethacrynic acid [cytosol] => glycocholate [cytosol] + HCO3- [extracellular] + S-glutathionyl-ethacrynic acid [extracellular]
   Genes: SLC7A9 or SLCO1A2 or SLCO1B3
   Evidence: PMID 11076394, 11076396, 14579113
   MetaNetX MNXR106053 Closed in the default model.

20. MAR01865
   2 Na+ [extracellular] + taurocholate [extracellular] => 2 Na+ [cytosol] + taurocholate [cytosol]
   Genes: SLC10A1 or SLC10A2
   Evidence: PMID 11076396, 11819755, 17404808, 6384004
   MetaNetX MNXR104743

21. MAR01870
   ATP [cytosol] + H2O [cytosol] + taurocholate [cytosol] => ADP [cytosol] + H+ [cytosol] + Pi [cytosol] + taurocholate [extracellular]
   Genes: ABCB11 or ABCC3 or ABCC4 or SLC51A or SLC51B or ABCC11
   Evidence: PMID 12663868, 17404808, 11076396
   Rhea 50053, 50052; MetaNetX MNXR104744 Closed in the default model.

22. MAR01877
   GSH [cytosol] + HCO3- [cytosol] + taurocholate [extracellular] => GSH [extracellular] + HCO3- [extracellular] + taurocholate [cytosol]
   Genes: SLC7A9 or SLCO1A2 or SLCO1B3
   Evidence: PMID 11076394, 11076396, 14579113
   MetaNetX MNXR106038 Closed in the default model.

23. MAR01889
   glutathionyl-leukotriene C4 [cytosol] + HCO3- [cytosol] + taurocholate [extracellular] => glutathionyl-leukotriene C4 [extracellular] + HCO3- [extracellular] + taurocholate [cytosol]
   Genes: SLC7A9 or SLCO1A2 or SLCO1B3
   Evidence: PMID 11076394, 11076396, 14579113
   MetaNetX MNXR106057 Closed in the default model.

24. MAR01890
   HCO3- [cytosol] + S-glutathionyl-2-4-dinitrobenzene [cytosol] + taurocholate [extracellular] => HCO3- [extracellular] + S-glutathionyl-2-4-dinitrobenzene [extracellular] + taurocholate [cytosol]
   Genes: SLC7A9 or SLCO1A2 or SLCO1B3
   Evidence: PMID 11076394, 11076396, 14579113
   MetaNetX MNXR106058 Closed in the default model.

25. MAR01891
   HCO3- [cytosol] + S-glutathionyl-ethacrynic acid [cytosol] + taurocholate [extracellular] => HCO3- [extracellular] + S-glutathionyl-ethacrynic acid [extracellular] + taurocholate [cytosol]
   Genes: SLC7A9 or SLCO1A2 or SLCO1B3
   Evidence: PMID 11076394, 11076396, 14579113
   MetaNetX MNXR106059 Closed in the default model.

26. MAR01866
   2 Na+ [extracellular] + taurochenodeoxycholate [extracellular] => 2 Na+ [cytosol] + taurochenodeoxycholate [cytosol]
   Genes: SLC10A1 or SLC10A2
   Evidence: PMID 11076396, 11819755, 17404808, 6384004
   MetaNetX MNXR105479

27. MAR01872
   ATP [cytosol] + H2O [cytosol] + taurochenodeoxycholate [cytosol] => ADP [cytosol] + H+ [cytosol] + Pi [cytosol] + taurochenodeoxycholate [extracellular]
   Genes: ABCB11 or ABCC1 or ABCC3 or ABCC4 or SLC51A or SLC51B
   Evidence: PMID 12663868, 17404808, 11076396
   Rhea 50065, 50064 Closed in the default model.

28. MAR01879
   GSH [cytosol] + HCO3- [cytosol] + taurochenodeoxycholate [extracellular] => GSH [extracellular] + HCO3- [extracellular] + taurochenodeoxycholate [cytosol]
   Genes: SLC7A9 or SLCO1A2 or SLCO1B3
   Evidence: PMID 11076394, 11076396, 14579113
   MetaNetX MNXR106039 Closed in the default model.

29. MAR01892
   glutathionyl-leukotriene C4 [cytosol] + HCO3- [cytosol] + taurochenodeoxycholate [extracellular] => glutathionyl-leukotriene C4 [extracellular] + HCO3- [extracellular] + taurochenodeoxycholate [cytosol]
   Genes: SLC7A9 or SLCO1A2 or SLCO1B3
   Evidence: PMID 11076394, 11076396, 14579113
   MetaNetX MNXR106060 Closed in the default model.

30. MAR01893
   HCO3- [cytosol] + S-glutathionyl-2-4-dinitrobenzene [cytosol] + taurochenodeoxycholate [extracellular] => HCO3- [extracellular] + S-glutathionyl-2-4-dinitrobenzene [extracellular] + taurochenodeoxycholate [cytosol]
   Genes: SLC7A9 or SLCO1A2 or SLCO1B3
   Evidence: PMID 11076394, 11076396, 14579113
   MetaNetX MNXR106061 Closed in the default model.

31. MAR01894
   HCO3- [cytosol] + S-glutathionyl-ethacrynic acid [cytosol] + taurochenodeoxycholate [extracellular] => HCO3- [extracellular] + S-glutathionyl-ethacrynic acid [extracellular] + taurochenodeoxycholate [cytosol]
   Genes: SLC7A9 or SLCO1A2 or SLCO1B3
   Evidence: PMID 11076394, 11076396, 14579113
   MetaNetX MNXR106062 Closed in the default model.

32. MAR01867
   glycochenodeoxycholate [extracellular] + 2 Na+ [extracellular] => glycochenodeoxycholate [cytosol] + 2 Na+ [cytosol]
   Genes: SLC10A1 or SLC10A2
   Evidence: PMID 11076396, 11819755, 17404808, 6384004
   MetaNetX MNXR105480 Closed in the default model.

33. MAR01874
   ATP [cytosol] + glycochenodeoxycholate [cytosol] + H2O [cytosol] => ADP [cytosol] + glycochenodeoxycholate [extracellular] + H+ [cytosol] + Pi [cytosol]
   Genes: ABCB11 or ABCC3 or ABCC4 or SLC51A or SLC51B
   Evidence: PMID 12663868, 17404808, 11076396
   Rhea 50061, 50060 Closed in the default model.

Subsystem: Bile acid recycling